Pyruvate metabolism in Anaerococcus mediterraneensis
Subsystem of 1870984.4 (emmamglass/ProbioticsAndWomensHealth), a genome-scale metabolic model of Anaerococcus mediterraneensis. It holds 8 reactions and 12 genes.
The model file names no subsystems; reactions are grouped by the subsystem or pathway that their identifiers have in BiGG, VMH, KEGG or MetaCyc, so a group may be only a fragment of its pathway.
The model names genes by KEGG entries, such as pcc:PCC21_012630. These are probably homologs, not this organism's own genes.

1. (R)-S-Lactoylglutathione methylglyoxal-lyase (isomerizing), EC 4.4.1.5
   (R)-S-Lactoylglutathione ⇌ 2-Oxopropanal + GSH  (cytosol)
   Genes: pcc:PCC21_012630 or apr:Apre_0364

2. Glyoxalase Ii, EC 3.1.2.6
   H2O + (R)-S-Lactoylglutathione ⇌ D-Lactate + GSH + H+  (cytosol)
   Genes: gsn:YC6258_03385 or lte:JMUB4039_1643 or fma:FMG_0301 or apr:Apre_0912

3. 'malic' enzyme, EC 1.1.1.38, 1.1.1.39
   NAD + L-Malate ⇌ NADH + CO2 + Pyruvate  (cytosol)
   Genes: apr:Apre_0229

4. NTP:pyruvate O2-phosphotransferase, EC 2.7.1.40
   NTP + Pyruvate ⇌ NDP + Phosphoenolpyruvate + H+  (cytosol)
   Genes: apr:Apre_0677

5. Pyruvate Formate Lyase, EC 2.3.1.54
   CoA + Pyruvate ⇌ Formate + Acetyl-CoA  (cytosol)
   Genes: pmic:NW74_00655

6. Acetyl-CoA:propanoate CoA-transferase, EC 2.8.3.1
   Propionate + Acetyl-CoA ⇌ Acetate + Propionyl-CoA  (cytosol)
   Genes: ibu:IB211_00155c

7. Ppdk, EC 2.7.9.1
   ATP + Phosphate + Pyruvate → PPi + AMP + Phosphoenolpyruvate + 2 H+  (cytosol)
   Genes: apr:Apre_1243

8. Acylphosphatase, EC 3.6.1.7
   H2O + Acetylphosphate → Phosphate + Acetate + H+  (cytosol)
   Genes: apr:Apre_0986